One subsystem of AGORA2 Enterococcus faecalis UAA769, a genome-scale metabolic model of Enterococcus faecalis UAA769, version 2.01: 15 reactions and 19 genes.

reaction | equation | compartment | EC | gene rule | PMID
5-deoxyadenosine nuclosidase | 5-Deoxyadenosine + H2O -> 5-deoxyribose + Adenine | cytosol | - | - | -
Adenosylmethionine Decarboxylase | S-Adenosyl-L-methionine + H+ -> S-Adenosylmethioninamine + CO2 | cytosol | 4.1.1.50 | - | -
Agmantine deiminase | agmatinium(2+) + H2O -> N-Carbamoylputrescine + Ammonium | cytosol | 3.5.3.12 | SC7_RS06390 | -
Arginine deiminase | L-arginine + H2O -> L-citrulline + Ammonium | cytosol | 3.5.3.6 | SC7_RS17625 | -
Carbamate kinase | ATP + CO2 + Ammonium <-> ADP + Carbamoyl phosphate + 2 H+ | cytosol | 2.7.2.2 | SC7_RS06395 or SC7_RS04015 or SC7_RS17635 or SC7_RS14540 | -
L-Erythro-4-Hydroxyglutamate:2-Oxoglutarate Aminotransferase | 2-Oxoglutarate + erythro-4-hydroxy-L-glutamate(1-) -> 4-hydroxy-2-oxoglutarate(2-) + L-glutamate | cytosol | 2.6.1.1 | SC7_RS17680 or SC7_RS07100 or SC7_RS13845 | -
2-dehydro-3-deoxy-phosphogluconate aldolase | 4-hydroxy-2-oxoglutarate(2-) <-> glyoxylate + Pyruvate | cytosol | 4.1.2.14 | (SC7_RS05225 or SC7_RS04200) and (SC7_RS05225 or SC7_RS04200) | -
glutamate 5-kinase | ATP + L-glutamate -> ADP + L-Glutamate 5-phosphate | cytosol | 2.7.2.11 | 1157369.3.98.peg | -
Glutamate-5-semialdehyde dehydrogenase, reversible | L-Glutamate 5-phosphate + H+ + NADPH <-> L-Glutamate 5-semialdehyde + NADP+ + phosphate | cytosol | 1.2.1.41 | 1157369.3.97.peg | -
ornithine transacetylase | N(2)-acetyl-L-ornithine + L-glutamate <-> N-acetyl-L-glutamate(2-) + Ornithine | cytosol | 2.3.1.35 | 1157369.3.2470_17.peg or 1157369.3.538_17.peg | -
ornithine cyclodeaminase | Ornithine -> Ammonium + L-proline | cytosol | 4.3.1.12 | 1157369.3.170.peg | -
L-ProlineNADP+ 5-oxidoreductase | NADP+ + L-proline <-> 1-Pyrroline-5-carboxylate + 2 H+ + NADPH | cytosol | 1.5.1.2 | SC7_RS14050 or SC7_RS07435 | -
L-ProlineNAD+ 5-Oxidoreductase | NAD+ + L-proline -> 1-Pyrroline-5-carboxylate + 2 H+ + NADH | cytosol | 1.5.1.2, 1.5.99.8 | SC7_RS14050 or SC7_RS07435 | -
ornithine transaminase | 2-Oxoglutarate + Ornithine -> L-Glutamate 5-semialdehyde + L-glutamate | cytosol | 2.6.1.13 | - | -
methylthioadenosine nucleosidase | 5-Methylthioadenosine + H2O -> 5-Methylthio-D-ribose + Adenine | cytosol | 3.2.2.16 | SC7_RS15375 and SC7_RS15375 | -

Genes: SC7_RS06390, SC7_RS17625, SC7_RS06395, SC7_RS04015, SC7_RS17635, SC7_RS14540, SC7_RS05225, SC7_RS04200, SC7_RS17680, SC7_RS07100, SC7_RS13845, 1157369.3.97.peg, 1157369.3.98.peg, SC7_RS15375, 1157369.3.170.peg, 1157369.3.2470_17.peg, 1157369.3.538_17.peg, SC7_RS14050, SC7_RS07435

Subsystem: Arginine and proline metabolism